One subsystem of Path2Models BMID000000140863, a genome-scale metabolic model of Dichelobacter nodosus (strain VCS1703A): 4 reactions and 7 genes.
The model assigns no subsystems; reactions are grouped by the KEGG pathway of their KEGG reaction, so a group may be only a fragment of its pathway. Arrows are two-way because the pipeline did not curate directions.

reaction | equation | compartment | EC | gene rule | PMID
acyl-CoA:1-acyl-sn-glycerol-3-phosphate 2-O-acyltransferase | a 1,2-diacylglycerol-3-phosphate + CoA <-> 1-acyl-sn-glycerol 3-phosphate + acyl-CoA | intracellular | 2.3.1.51 | DNO_RS01090 or DNO_RS05210 | -
acyl-CoA:sn-glycerol-3-phosphate 1-O-acyltransferase | CoA + 1-acyl-sn-glycerol 3-phosphate <-> acyl-CoA + sn-glycerol 3-phosphate(2-) | intracellular | 2.3.1.15 | plsY or plsX or MetaCyc_GHHS_1074_MONOMER | -
ATP:glycerol 3-phosphotransferase | H(+) + sn-glycerol 3-phosphate(2-) + ADP <-> ATP + alditol | intracellular | 2.7.1.30 | glpK or MetaCyc_GHHS_213_MONOMER | -
sn-glycerol-3-phosphate phosphohydrolase | H2O + sn-glycerol 3-phosphate(2-) <-> alditol + phosphate | intracellular | 3.1.3.21 | glpK | -

Genes: DNO_RS01090, DNO_RS05210, plsY, plsX, MetaCyc_GHHS_1074_MONOMER, glpK, MetaCyc_GHHS_213_MONOMER

Subsystem: Glycerolipid metabolism